One subsystem of S1SBMLmodel (MolecularBioinformatics/NAD-GSMM), a genome-scale metabolic model of Homo sapiens: 3 reactions and 6 genes.

- ATP + D-Glucose -> ADP + D-Glucose 6-phosphate + H in the unknownCompartment1. HEX1 ATP + alpha-D-Glucose --> ADP + alpha-D-Glucose 6-phosphate (EC 2.7.1.1, 2.7.1.2), encoded by HK1 or HK2 or HK3 or GCK.
- ATP + D-Fructose 6-phosphate -> ADP + D-Fructose 1,6-bisphosphate + H in the unknownCompartment1. PFK ATP + beta-D-Fructose 6-phosphate --> ADP + beta-D-Fructose 1,6-bisphosphate (EC 2.7.1.11), encoded by PFKM.
- GDP + H + Phosphoenolpyruvate -> GTP + Pyruvate in the unknownCompartment1. r0122  GDP + Phosphoenolpyruvate --> GTP + Pyruvate (EC 2.7.1.40), encoded by PKM.

Subsystem: Glycolysis